gapfilled_cpd00056_c0 (C-CoMP-STC/GEM-mit1002), a genome-scale metabolic model of an organism or community that the file does not name: subsystems with one or two reactions
The model file names no subsystems; reactions are grouped by the subsystem or pathway that their identifiers have in BiGG, VMH, KEGG or MetaCyc, so a group may be only a fragment of its pathway.

- H2O + Isochorismate → Pyruvate + 2,3-Dihydroxy-2,3-dihydrobenzoate in the cytosol. Isochorismate pyruvate-hydrolase (EC 3.3.2.1), encoded by 2469 or 2468.
Subsystem: Biosynthesis of siderophore group nonribosomal peptides

- Glycerol-3-phosphate + Ubiquinone-8 → Glycerone-phosphate + Ubiquinol-8 in the cytosol. sn-glycerol 3-phosphate:ubiquinone-8 oxidoreductase (EC 1.1.5.3, 1.1.99.5), encoded by 193.
- Glycerol-3-phosphate + 2-Demethylmenaquinone 8 → Glycerone-phosphate + 2-Demethylmenaquinol 8 in the cytosol. anaerobic glycerol-3-phosphate dehydrogenase (EC 1.1.5.3, 1.1.99.5), encoded by 193.
Subsystem: glycerol-3-phosphate to cytochrome bo oxidase electron transfer

- D-Arabinose5-phosphate ⇌ D-Ribulose5-phosphate in the cytosol. D-arabinose-5-phosphate aldose-ketose-isomerase (EC 5.3.1.13), encoded by 812.
Subsystem: superpathway of (Kdo)2-lipid A biosynthesis

- H2O + PPi → 2 Phosphate + H+ in the cytosol. diphosphate phosphohydrolase (EC 3.6.1.1), encoded by 163.
Subsystem: (aminomethyl)phosphonate degradation

- ATP + Acetate ⇌ ADP + Acetylphosphate in the cytosol. ATP:acetate phosphotransferase (EC 2.7.2.1, 2.7.2.15), encoded by 1420.
- Phosphate + Acetyl-CoA ⇌ CoA + Acetylphosphate in the cytosol. acetyl-CoA:phosphate acetyltransferase (EC 2.3.1.8), encoded by 1421.
Subsystem: Taurine and hypotaurine metabolism

- NAD + 2-Deoxy-D-gluconate ⇌ NADH + H+ + 3-Dehydro-2-deoxy-D-gluconate in the cytosol. 2-deoxy-D-gluconate 3-dehydrogenase (EC 1.1.1.125), encoded by 3196 or 2340.
Subsystem: 2-deoxy-D-glucose 6-phosphate degradation

- H2O + Lauroyl-CoA → CoA + H+ + ddca in the cytosol. lauroyl-CoA hydrolase (EC 3.1.2.2), encoded by 1938.
Subsystem: sporopollenin precursors biosynthesis

- L-Glutamate + L-3-Cyanoalanine ⇌ H2O + gamma-Glutamyl-beta-cyanoalanine in the cytosol. (5-Glutamyl)-peptide:amino-acid 5-glutamyltransferase (EC 2.3.2.2), encoded by 521 or 1529 or 2173 or 402.
Subsystem: Cyanoamino acid metabolism

- Pyruvate + L-Aspartate4-semialdehyde → 2 H2O + H+ + Dihydrodipicolinate in the cytosol. L-Aspartate-4-semialdehyde hydro-lyase (adding pyruvate and cyclizing) (EC 4.2.1.52), encoded by 2122.
Subsystem: L-lysine biosynthesis I

- Glycerol [cytosol] ⇌ Glycerol [extracellular]. glycerol transport in/out via diffusion reversible, encoded by 3158.
Subsystem: glycerol degradation I

- Glycerol-3-phosphate + strcoa → CoA + 1-octadecanoyl-sn-glycerol 3-phosphate in the cytosol. acyl-CoA:sn-glycerol-3-phosphate 1-O-acyltransferase (EC 2.3.1.15), encoded by 3918.
Subsystem: superpathway of phospholipid biosynthesis I (bacteria)

- H2O + Benzamide → NH3 + Benzoate in the cytosol. Acylamide aminohydrolase (EC 3.5.1.4), encoded by 3639.
- H2O + 4-Nitrophenyl phosphate → Phosphate + PNP in the cytosol. 4-Nitrophenyl phosphate phosphohydrolase (EC 3.1.3.1, 3.1.3.2, 3.1.3.41), encoded by 2338 or 2948 or 2731.
Subsystem: Aminobenzoate degradation

- D-Glucose [extracellular] + H+ [extracellular] ⇌ D-Glucose [cytosol] + H+ [cytosol]. D-glucose transport in via proton symport, encoded by 3049.
Subsystem: 1,3-propanediol biosynthesis (engineered)

- NADPH + Acrylyl-CoA ⇌ NADP + Propionyl-CoA in the cytosol. propanoyl-CoA:NADP+ 2-oxidoreductase (EC 1.3.1.-, 1.3.1.84), encoded by 2424.
- Fumarate + FADH2 → FAD + Succinate + H+ in the cytosol. Succinate:(acceptor) oxidoreductase (EC 1.3.99.1), encoded by 1866 or 1865.
Subsystem: Carbon fixation pathways in prokaryotes

- O2 + H2O2 → 2 H+ + 2 O2- in the cytosol. Superoxide:superoxide oxidoreductase (EC 1.15.1.1), encoded by 2966 or 1199.
Subsystem: superoxide radicals degradation

- ATP + H2CO3 + Geranoyl-CoA → ADP + Phosphate + H+ + Isohexenyl-glutaconyl-CoA in the cytosol. Geranoyl-CoA:carbon-dioxide ligase (ADP-forming) (EC 6.4.1.5), encoded by 753.
- 3-Hydroxy-3-(4-methylpent-3-en-1-yl)glutaryl-CoA ⇌ Acetate + 7-Methyl-3-oxo-6-octenoyl-CoA in the cytosol. 3-hydroxy-3-(4-methylpent-3-en-1-yl)glutaryl-CoA acetate-lyase (7-methyl-3-oxooct-6-enoyl-CoA-forming) (EC 4.1.3.26, 4.1.3.4), encoded by 1601.
Subsystem: Geraniol degradation

- ATP + L-Proline + tRNA(Pro) → PPi + AMP + 2 H+ + L-Prolyl-tRNA(Pro) in the cytosol. L-Proline:tRNA(Pro) ligase (AMP-forming) (EC 6.1.1.15), encoded by 2674.
Subsystem: Aminoacyl-tRNA biosynthesis

- Isopentenyldiphosphate + Farnesyldiphosphate → PPi + H+ + trans,trans,cis-Geranylgeranyl diphosphate in the cytosol. Farnesyl diphosphate:Isopentenyl diphosphate farnesyl cistransferase (EC 2.5.1.-), encoded by 982.
Subsystem: rubber biosynthesis

- Phosphoenolpyruvate + Glycerone ⇌ Pyruvate + Glycerone-phosphate in the cytosol. Phosphoenolpyruvate:glycerone phosphotransferase (EC 2.7.1.121), encoded by 803.
Subsystem: glycerol degradation V

- ATP + L-Alanine + UDP-MurNAc → ADP + Phosphate + H+ + UDP-N-acetylmuramoyl-L-alanine in the cytosol. UDP-N-acetylmuramate:L-alanine ligase (ADP-forming) (EC 6.3.2.8), encoded by 2921.
- ATP + D-Glutamate + UDP-N-acetylmuramoyl-L-alanine → ADP + Phosphate + H+ + UDP-N-acetylmuramoyl-L-alanyl-D-glutamate in the cytosol. UDP-N-acetylmuramoyl-L-alanine:D-glutamate ligase(ADP-forming) (EC 6.3.2.9), encoded by 2924.
Subsystem: D-Glutamine and D-glutamate metabolism

- NADP + S-(Hydroxymethyl)glutathione ⇌ NADPH + H+ + S-Formylglutathione in the cytosol. S-(hydroxymethyl)glutathione:NADP+ oxidoreductase (EC 1.1.1.284), encoded by 2985.
Subsystem: formaldehyde oxidation II (glutathione-dependent)

- NAD + 6-Phospho-D-gluconate → NADH + CO2 + D-Ribulose5-phosphate in the cytosol. rxn11040 (EC 1.1.1.343, 1.1.1.44), encoded by 2314.
Subsystem: heterolactic fermentation

- ADP [cytosol] + Phosphate [cytosol] + 4 H+ [extracellular] ⇌ H2O [cytosol] + ATP [cytosol] + 3 H+ [cytosol]. F(1)-ATPase (EC 3.6.3.14, 7.1.2.2), encoded by 3996 or 3997 or 3998 or (3995 and 3992 and 3999 and 3993 and 3991 and 3994).
Subsystem: ATP biosynthesis

- S-Adenosyl-L-methionine + UroporphyrinogenIII ⇌ S-Adenosyl-homocysteine + H+ + Precorrin 1 in the cytosol. S-adenosyl-L-methionine:uroporphyrinogen-III C-methyltransferase (EC 2.1.1.107), encoded by 645 or 682.
- S-Adenosyl-L-methionine + Precorrin 1 ⇌ S-Adenosyl-homocysteine + Precorrin 2 in the cytosol. S-adenosyl-L-methionine:precorrin-1 C-methyltransferase (EC 2.1.1.107), encoded by 645 or 682.
Subsystem: adenosylcobalamin biosynthesis II (aerobic)

- D-Lactate + Ubiquinone-8 → Pyruvate + Ubiquinol-8 in the cytosol. D-lactate dehydrogenase (EC 1.1.-.-, 1.1.2.4, 1.1.5.-), encoded by 3222 or 1895 or 2582.
Subsystem: superpathway of methylglyoxal degradation

- NADH + H+ + Ubiquinone-8 → NAD + Ubiquinol-8 in the cytosol. dihydronicotinamide adenine dinucleotide-coenzyme Q reductase (EC 1.6.5.2, 1.6.5.3, 1.6.5.9), encoded by 1625 or 3770 or 2250 or 3764.
- Succinate + Ubiquinone-8 ⇌ Fumarate + Ubiquinol-8 in the cytosol. fumarate reductase complex (i.e. FRD, involved in anaerobic respiration, repressed in aerobic respiration) (EC 1.3.5.1, 1.3.99.1), encoded by (1866 and 1865) or 1868 or 1867.
Subsystem: aerobic respiration I (cytochrome c)

- H2O + strcoa → CoA + H+ + ocdca in the cytosol. Stearoyl-CoA hydrolase (EC 3.1.2.2), encoded by 1938.
Subsystem: Biosynthesis of unsaturated fatty acids

- Isopentenyldiphosphate + Geranylgeranyl diphosphate → PPi + H+ + pendp in the cytosol. geranylgeranyl-diphosphate:isopentenyl-diphosphate transtransferase (EC 2.5.1.81), encoded by 559.
Subsystem: ophiobolin F biosynthesis

- UDP-N-acetylglucosamine + Undecaprenylphosphate ⇌ UMP + Undecaprenyl diphospho N-acetyl-glucosamine in the cytosol. UDP-N-acetyl-D-glucosamine:undecaprenyl-phosphate N-acetyl-D-glucosamine phosphotransferase (EC 2.7.8.33), encoded by 953.
Subsystem: enterobacterial common antigen biosynthesis

- NADP + Hg ⇌ NADPH + H+ + Hg2+ in the cytosol. Hg:NADP+ oxidoreductase (EC 1.16.1.1), encoded by 1976.
Subsystem: phenylmercury acetate degradation

- ATP + CoA + ocdca → PPi + AMP + H+ + strcoa in the cytosol. acyl-coenzyme A ligase (EC 6.2.1.3), encoded by 2502 or 3251 or 2279 or 2454 or 744 or 2455 or 781.
- ATP + CoA + Myristic acid → PPi + AMP + H+ + Myristoyl-CoA in the cytosol. acyl-coenzyme A ligase (EC 6.2.1.3), encoded by 2502 or 3251 or 2279 or 2454 or 744 or 2455 or 781.
Subsystem: long-chain fatty acid activation

- FADH2 + Methacrylyl-CoA → FAD + H+ + Isobutyryl-CoA in the cytosol. isobutyryl-CoA dehydrogenase (EC 1.3.8.-), encoded by 1899.
Subsystem: L-valine degradation I

- H2O + Acrylamide → NH3 + Acrylate in the cytosol. AMID5 (EC 3.5.1.4), encoded by 3639.
Subsystem: Styrene degradation

- S-Dihydroorotate + Ubiquinone-8 → Orotate + Ubiquinol-8 in the cytosol. (S)-dihydroorotate:quinone oxidoreductase (EC 1.3.3.1, 1.3.5.2), encoded by 1954.
Subsystem: superpathway of histidine, purine, and pyrimidine biosynthesis

- ATP + Decanoate + ACP → PPi + AMP + H+ + Decanoyl-ACP in the cytosol. acyl-[acyl-carrier-protein] synthetase  (n-C10:0) (EC 6.2.1.20), encoded by 1665.
Subsystem: 9-decynoate biosynthesis

- ATP + Sedoheptulose7-phosphate → ADP + H+ + Sedoheptulose 1,7-bisphosphate in the cytosol. ATP:Sedoheptulose 7-phosphate 1-phosphotransferase (EC 2.7.1.11), encoded by 1912.
Subsystem: sedoheptulose bisphosphate bypass

- NADP + D-glucose-6-phosphate ⇌ NADPH + H+ + 6-phospho-D-glucono-1-5-lactone in the cytosol. D-glucose-6-phosphate:NADP+ 1-oxidoreductase (EC 1.1.1.363, 1.1.1.49), encoded by 2324.
Subsystem: pentose phosphate pathway (oxidative branch) I

- ATP + CoA + Propionate → PPi + AMP + H+ + Propionyl-CoA in the cytosol. Propanoate:CoA ligase (AMP-forming) (EC 6.2.1.1, 6.2.1.17), encoded by 1410.
Subsystem: beta-alanine biosynthesis II

- alpha-L-Rhamnose ⇌ beta-L-Rhamnose in the cytosol. RXN0-5306 (EC 5.1.3.-, 5.1.3.32), encoded by 3202.
Subsystem: superpathway of fucose and rhamnose degradation

- 2 H+ + 4-Amino-2-methyl-5-diphosphomethylpyrimidine + (2R,5Z)-4-methyl-5-[2-(phosphonatooxy)ethylidene]-2,5-dihydro-1,3-thiazole-2-carboxylate → CO2 + PPi + Thiamine phosphate in the cytosol. thiamin phosphate synthase (EC 2.5.1.3), encoded by 91.
Subsystem: thiamine diphosphate biosynthesis I (E. coli)

- PPi + Adenylated-ThiS-Proteins → ATP + C-terminal Gly-Gly residue in the cytosol. ATP:[ThiS] adenylyltransferase (EC 2.7.7.73, 2.7.7.M15), encoded by 90.
- 2 H2O + H+ + (2R,5Z)-4-methyl-5-[2-(phosphonatooxy)ethylidene]-2,5-dihydro-1,3-thiazole-2-carboxylate + C-terminal Gly-Gly residue → 1-deoxy-D-xylulose5-phosphate + Iminoglycine + C-terminal Gly-NH-CH(2)-C(O)SH residue in the cytosol. thiazole synthase (EC 2.8.1.10), encoded by 88.
Subsystem: thiazole biosynthesis II (aerobic bacteria)

- H+ + Molybdopterin + Mo-molybdopterin ⇌ H2O + bis(molybdenum cofactor) in the cytosol. rxn41683_c0, encoded by 1642.
- 2 GTP + bis(molybdenum cofactor) ⇌ 2 PPi + bis(guanylyl molybdopterin) cofactor in the cytosol. rxn44539_c0 (EC 2.7.7.77), encoded by 1642.
Subsystem: bis(guanylyl molybdenum cofactor) biosynthesis

- CTP + Mo-molybdopterin ⇌ PPi + MCD in the cytosol. molybdenum cofactor cytidylyltransferase (EC 2.7.7.76), encoded by 2149.
Subsystem: cytidylyl molybdenum cofactor biosynthesis

- FMNH2 + DMAP ⇌ Phosphate + 3,3,4,5-tetramethyl-7-[(2S,3S,4R)-2,3,4-trihydroxy-5-(phosphonatooxy)pentyl]-2,3-dihydro-1H,7H-naphtho[1,8-fg]pteridine-9,11(8H,10H)-dione in the cytosol. rxn46694_c0 (EC 2.5.1.129), encoded by 160.
Subsystem: prenylated FMNH2 biosynthesis

- L-Lysine + 8-Amino-7-oxononanoate ⇌ 7-8-Diaminononanoate + Allysine in the cytosol. L-lysine:8-amino-7-oxononanoate aminotransferase (EC 2.6.1.105), encoded by 1334.
Subsystem: biotin biosynthesis II

- NADPH + S-Adenosyl-L-methionine + L-Tyrosine ⇌ NADP + L-Methionine + p-Cresol + 5'-Deoxyadenosine + Iminoglycine in the cytosol. rxn42709_c0 (EC 4.1.99.19), encoded by 87.
Subsystem: thiazole biosynthesis I (facultative anaerobic bacteria)

- GTP + Mo-molybdopterin ⇌ PPi + MGD in the cytosol. MobA (EC 2.7.7.77), encoded by 1642.
Subsystem: guanylyl molybdenum cofactor biosynthesis

- NAD + CoA + Pyruvate → NADH + CO2 + Acetyl-CoA in the cytosol. pyruvate:NAD+ 2-oxidoreductase (CoA-acetylating) (EC 1.2.1.-, 1.2.1.M10, 1.2.4.1), encoded by 2898 or 2899 or 2900.
Subsystem: pyruvate fermentation to acetate and lactate I

- H2O + 1-Hydroxy-2-methyl-2-butenyl 4-diphosphate + Oxidized-flavodoxins ⇌ 2 H+ + 2-C-methyl-D-erythritol2-4-cyclodiphosphate + Reduced-flavodoxins in the cytosol. rxn43581_c0 (EC 1.17.7.3), encoded by 2690.
Subsystem: methylerythritol phosphate pathway I

- Octanoyl-ACP + Gcv-H ⇌ H+ + ACP + N(6)-octanoyl-L-lysine residue in the cytosol. octanoyl:GcvH transferase (EC 2.3.1.181), encoded by 1769.
Subsystem: lipoate biosynthesis and incorporation III (Bacillus)

- Phosphate + Maltotetraose → Glucose-1-phosphate + Amylotriose in the cytosol. maltodextrin phosphorylase (EC 2.4.1.1), encoded by 1473.
Subsystem: glycogen degradation I

- H2O2 + 2-Oxo-6-aminocaproate → H2O + CO2 + 5-Aminopentanoate in the cytosol. RXN-8243, no gene assigned.
Subsystem: L-lysine degradation VII

- H2O + NAD + L-Lysine ⇌ NADH + NH3 + H+ + Allysine in the cytosol. L-Lysine:NAD+ 6-oxidoreductase (deaminating) (EC 1.4.1.18), no gene assigned.
Subsystem: Tropane, piperidine and pyridine alkaloid biosynthesis

- H2O + N-Formimino-L-glutamate ⇌ NH3 + N-formyl-L-glutamate in the cytosol. N-formimidoyl-L-glutamate iminohydrolase (EC 3.5.3.13), no gene assigned.
- H2O + N-formyl-L-glutamate ⇌ L-Glutamate + Formate in the cytosol. beta-citryl-L-glutamate hydrolase (EC 3.5.1.68), no gene assigned.
Subsystem: L-histidine degradation II

- H2O + NAD + Benzaldehyde ⇌ NADH + 2 H+ + Benzoate in the cytosol. Benzaldehyde:NAD+ oxidoreductase (EC 1.2.1.28, 1.2.1.29), no gene assigned.
Subsystem: Toluene degradation

- Phosphate + Thymidine ⇌ Thymine + deoxyribose 1-phosphate in the cytosol. thymidine-orthophosphate deoxyribosyltransferase (EC 2.4.2.4), no gene assigned.
Subsystem: pyrimidine deoxyribonucleosides degradation

- Muconolactone ⇌ 3-oxoadipate-enol-lactone in the cytosol. 5-oxo-2,5-dihydrofuran-2-acetate delta3-delat2-isomerase (EC 5.3.3.4), no gene assigned.
- Muconolactone ⇌ H+ + cis,cis-Muconate in the cytosol. 2,5-Dihydro-5-oxofuran-2-acetate lyase (decyclizing) (EC 5.5.1.1), no gene assigned.
Subsystem: catechol degradation to beta-ketoadipate

- H2O + O2 + gamma-glutamyl-putrescine ⇌ NH3 + H2O2 + gamma-glutamyl-gamma-butyraldehyde in the cytosol. gamma glutamyl putrescine oxidase, no gene assigned.
Subsystem: superpathway of L-arginine, putrescine, and 4-aminobutanoate degradation

- NADP + 2-keto-3-deoxygluconate ⇌ NADPH + H+ + (4S,5S)-4,5-Dihydroxy-2,6-dioxohexanoate in the cytosol. 2-Dehydro-3-deoxy-D-gluconate:NADP+ 6-oxidoreductase (EC 1.1.1.126), no gene assigned.
Subsystem: alginate degradation

- Succinate + Propionyl-CoA ⇌ Succinyl-CoA + Propionate in the cytosol. Propanoyl-CoA: succinate CoA-transferase (EC 2.8.3.-), no gene assigned.
Subsystem: pyruvate fermentation to propanoate I

- H2O + D-Xylono-1,4-lactone ⇌ H+ + (2R,3S,4R)-2,3,4,5-tetrahydroxypentanoate in the cytosol. xylono-1,4-lactonase (EC 3.1.1.68), no gene assigned.
Subsystem: superpathway of pentose and pentitol degradation